One subsystem of GCA_023347275.1 (dienerlab/2026_strain_course), a genome-scale metabolic model of an organism or community that the file does not name: 17 reactions and 2 genes.

1. ATP:2'-deoxy-5-hydroxymethylcytidine-5'-diphosphate phosphotransferase, EC 2.7.4.6
   ATP + 2'-Deoxy-5-hydroxymethylcytidine-5'-diphosphate ⇌ ADP + 2'-Deoxy-5-hydroxymethylcytidine-5'-triphosphate  (cytosol)

2. ATP:UDP phosphotransferase, EC 2.7.4.6
   ATP + UDP ⇌ ADP + UTP  (cytosol)

3. UTP:ammonia ligase(ADP-forming), EC 6.3.4.2
   ATP + NH3 + UTP → Phosphate + 2 H+ + ADP + CTP  (cytosol)
   Genes: CP094468_1_848

4. ATP:CDP phosphotransferase, EC 2.7.4.6
   ATP + CDP ⇌ ADP + CTP  (cytosol)

5. UTP:L-glutamine amido-ligase (ADP-forming), EC 6.3.4.2
   H2O + ATP + L-Glutamine + UTP → Phosphate + 2 H+ + ADP + L-Glutamate + CTP  (cytosol)
   Genes: CP094468_1_848

6. ATP:UMP phosphotransferase, EC 2.7.4.22, 2.7.4.14
   H+ + ATP + UMP ⇌ ADP + UDP  (cytosol)
   Genes: CP094468_1_1389

7. ATP:GDP phosphotransferase, EC 2.7.4.6
   ATP + GDP ⇌ ADP + GTP  (cytosol)

8. ATP:nucleoside-diphosphate phosphotransferase, EC 2.7.4.6
   ATP + NDP ⇌ ADP + NTP  (cytosol)

9. ATP:CMP phosphotransferase, EC 2.7.4.22, 2.7.4.14
   H+ + ATP + CMP → ADP + CDP  (cytosol)
   Genes: CP094468_1_1389

10. ATP:IDP phosphotransferase, EC 2.7.4.6
   ATP + IDP ⇌ ADP + ITP  (cytosol)

11. ATP:dADP phosphotransferase, EC 2.7.4.6
   ATP + dADP ⇌ ADP + dATP  (cytosol)

12. ATP:dCMP phosphotransferase, EC 2.7.4.22, 2.7.4.14
   H+ + ATP + dCMP ⇌ ADP + dCDP  (cytosol)
   Genes: CP094468_1_1389

13. ATP:dCDP phosphotransferase, EC 2.7.4.6
   ATP + dCDP ⇌ ADP + dCTP  (cytosol)

14. ATP:dGDP phosphotransferase, EC 2.7.4.6
   ATP + dGDP ⇌ ADP + dGTP  (cytosol)

15. ATP:dTDP phosphotransferase, EC 2.7.4.6
   ATP + dTDP ⇌ ADP + TTP  (cytosol)

16. ATP:dUDP phosphotransferase, EC 2.7.4.6
   ATP + dUDP ⇌ ADP + dUTP  (cytosol)

17. ATP:dIDP phosphotransferase, EC 2.7.4.6
   ATP + dIDP ⇌ ADP + dITP  (cytosol)

Subsystem: UTP and CTP de novo biosynthesis